One subsystem of 1080 (emmaatlls/git_repository_emma), a genome-scale metabolic model of an organism or community that the file does not name: 6 reactions and 6 genes.
The model file names no subsystems; reactions are grouped by the subsystem or pathway that their identifiers have in BiGG, VMH, KEGG or MetaCyc, so a group may be only a fragment of its pathway.

- 2-Aminomalonate semialdehyde + H+ → Aminoacetaldehyde + CO2 in the cytosol. Aminoacetaldehyde CO2 ligase  spontaneous reaction, spontaneous (no gene).
- Choline + NADP+ → Betaine aldehyde + H+ + NADPH in the cytosol. CHOLD3, encoded by NOCFIE_01434.
- Betaine aldehyde + H2O + NAD+ → Glycine betaine + 2 H+ + NADH in the cytosol. Betaine-aldehyde dehydrogenase (EC 1.2.1.8), encoded by NOCFIE_03037. Rhea 15305, 15306; KEGG R02565; MetaNetX MNXR96237.
- Glycine + H+ + Lipoylprotein S2X → S Aminomethyldihydrolipoylprotein CH6NS2X + CO2 in the cytosol. Glycine-cleavage complex (EC 1.4.4.2), encoded by NOCFIE_01033 or NOCFIE_01034. KEGG R03425; MetaNetX MNXR100067.
- L-Serine ⇌ D-Serine in the cytosol. Serine racemase (EC 5.1.1.10, 5.1.1.18), encoded by NOCFIE_01456. Rhea 10980, 10981; KEGG R00589; MetaNetX MNXR104348.
- L-Serine → H+ + Ammonia + Pyruvate in the cytosol. L-serine ammonia-lyase (EC 4.3.1.15, 4.3.1.17, 4.3.1.19), encoded by NOCFIE_02895. Rhea 19169, 19170; KEGG R00220, R00223; MetaNetX MNXR104339.

Genes: NOCFIE_03037, NOCFIE_01434, NOCFIE_01033, NOCFIE_01034, NOCFIE_01456, NOCFIE_02895

Subsystem: Glycine, serine and threonine metabolism